BiGGr 562_30373: Anaplerotic Reactions
Organism: Escherichia coli (genome 562.30373)
7 reactions and 9 genes.
The model file names no subsystems; reactions are grouped by the subsystem or pathway that their identifiers have in BiGG, VMH, KEGG or MetaCyc, so a group may be only a fragment of its pathway.

1. Isocitrate lyase (ICL), EC 4.1.3.1
   isocitrate(3-) => glyoxylate + succinate(2-)  (cytosol)
   Genes: APNONMDG_03927

2. malate synthase (MALS), EC 2.3.3.9
   acetyl-CoA(4-) + glyoxylate + H2O => coenzyme A(4-) + hydron + (S)-malate(2-)  (cytosol)
   Genes: APNONMDG_03928

3. malic enzyme (NAD) (ME1), EC 1.1.1.38, 1.1.1.39
   (S)-malate(2-) + NAD(1-) => CO2 + NADH(2-) + pyruvate  (cytosol)
   Genes: APNONMDG_02120

4. malic enzyme (NADP) (ME2), EC 1.1.1.40
   (S)-malate(2-) + NADP(3-) => CO2 + NADPH(4-) + pyruvate  (cytosol)
   Genes: APNONMDG_01209

5. inorganic triphosphatase (PPA2), EC 3.6.1.25
   H2O + triphosphate(4-) => hydron + phosphate + diphosphate(3-)  (cytosol)
   Genes: APNONMDG_01167 or APNONMDG_00958 or APNONMDG_00655

6. phosphoenolpyruvate carboxykinase (PPCK), EC 4.1.1.49
   ATP(4-) + oxaloacetate(2-) => ADP(3-) + CO2 + phosphonatoenolpyruvate  (cytosol)
   Genes: APNONMDG_00303

7. phosphoenolpyruvate carboxylase (PPC), EC 4.1.1.31
   CO2 + H2O + phosphonatoenolpyruvate => hydron + oxaloacetate(2-) + phosphate  (cytosol)
   Genes: APNONMDG_03986

Genes: APNONMDG_00303, APNONMDG_02120, APNONMDG_03927, APNONMDG_03986, APNONMDG_03928, APNONMDG_01209, APNONMDG_01167, APNONMDG_00958, APNONMDG_00655